Path2Models BMID000000142494: Butirosin and neomycin biosynthesis
Organism: Neisseria meningitidis serogroup B (strain M01-240355)
1 reaction and 1 gene.
The model assigns no subsystems; reactions are grouped by the KEGG pathway of their KEGG reaction, so a group may be only a fragment of its pathway. Arrows are two-way because the pipeline did not curate directions.

1. ATP:D-glucose 6-phosphotransferase, EC 2.7.1.1, 2.7.1.2
   H(+) + beta-D-glucose 6-phosphate(2-) + ADP <=> ATP + D-glucopyranose  (intracellular)
   Genes: NMBM01240355_1324